MetaCyc:UDP-alpha-D-glucose biosynthesis in an organism or community that the file does not name
Subsystem of Model Exported from COBRA Toolbox (emilpaulitz/PCM), a genome-scale metabolic model of an organism or community that the file does not name. It holds 6 reactions and 2 genes.

1. Phosphoglucomutase (PGM_h), EC 5.4.2.2
   beta-D-glucose 6-phosphate + 0.0395638 prot_G01283 => Glucose 1-phosphate  (chloroplast)
   Genes: ATYo_0_5G50690
   KEGG R08639; MetaNetX MNXR145962

2. Phosphoglucomutase (reversible) (PGM_h_REV), EC 5.4.2.2
   Glucose 1-phosphate + 0.11664 prot_G01283 => beta-D-glucose 6-phosphate  (chloroplast)
   Genes: ATYo_0_5G50690
   KEGG R08639; MetaNetX MNXR145962

3. alpha-D-glucose 1,6-phosphomutase (R08639), EC 5.4.2.2
   2 H+, proton + Glucose 1-phosphate + 0.11664 prot_G01283 => D-Glucose 6-phosphate  (chloroplast)
   Genes: ATYo_0_5G50690
   KEGG R08639; MetaNetX MNXR145962

4. alpha-D-glucose 1,6-phosphomutase (reversible) (R08639_REV), EC 5.4.2.2
   D-Glucose 6-phosphate + 0.0395638 prot_G01283 => 2 H+, proton + Glucose 1-phosphate  (chloroplast)
   Genes: ATYo_0_5G50690
   KEGG R08639; MetaNetX MNXR145962

5. UDPG pyrophosphorylase (UGPase_h), EC 2.7.7.9
   Uridine triphosphate + H+, proton + Glucose 1-phosphate + 0.0365105 prot_G00932 => Diphosphate, Pyrophosphate + UDP-Glucose  (chloroplast)
   Genes: ATYo_0_3G51020
   Rhea 19889, 19890; KEGG R00289; MetaNetX MNXR152166

6. UDPG pyrophosphorylase (reversible) (UGPase_h_REV), EC 2.7.7.9
   Diphosphate, Pyrophosphate + UDP-Glucose + 0.0365105 prot_G00932 => Uridine triphosphate + H+, proton + Glucose 1-phosphate  (chloroplast)
   Genes: ATYo_0_3G51020
   Rhea 19889, 19890; KEGG R00289; MetaNetX MNXR152166

Genes: ATYo_0_5G50690, ATYo_0_3G51020